Roseibium_suaedae (AuReMe/HoloInteract): dipicolinate biosynthesis
Organism: Roseibium suaedae
3 reactions and 3 genes.

reaction | equation | compartment | EC | gene rule | PMID
ASPARTATE-SEMIALDEHYDE-DEHYDROGENASE-RXN: aspartate-semialdehyde dehydrogenase | L-aspartate 4-semialdehyde + phosphate + NADP+ ⇌ L-aspartyl-4-phosphate + NADPH + H+ | cytosol | - | BUA94_RS18580 | -
ASPARTATEKIN-RXN: aspartate kinase | L-aspartate + ATP → L-aspartyl-4-phosphate + ADP | cytosol | - | BUA94_RS18895 | -
DIHYDRODIPICSYN-RXN: 4-hydroxy-tetrahydrodipicolinate synthase | pyruvate + L-aspartate 4-semialdehyde → (2S,4S)-4-hydroxy-2,3,4,5-tetrahydrodipicolinate + H2O + H+ | cytosol | - | BUA94_RS06260 | -